Novobiocin biosynthesis - Arthrobacter sp. FB24
KEGG pathway art00401
Organism: Arthrobacter sp. FB24 (Prokaryotes > Bacteria > Actinomycetota > Arthrobacter)
Projected from a reference pathway through KEGG orthologs, so not all of it need apply to this organism.
Class: Metabolism > Biosynthesis of other secondary metabolites

[Reactions]
  L-Tyrosine <=> 3-(4-Hydroxyphenyl)pyruvate. L-Tyrosine + 2-Oxoglutarate <=> 3-(4-Hydroxyphenyl)pyruvate + L-Glutamate (R00734, EC 2.6.1.1, 2.6.1.9). Catalysed by aspartate aminotransferase: Arth_1423, Arth_2997; histidinol-phosphate aminotransferase: Arth_0971, Arth_1470, Arth_4029; aspartate aminotransferase: Arth_3157.
  Prephenate => 3-(4-Hydroxyphenyl)pyruvate. Prephenate + NAD+ <=> 3-(4-Hydroxyphenyl)pyruvate + CO2 + NADH + H+ (R01728, EC 1.3.1.12). Catalysed by prephenate dehydrogenase: Arth_1535.
